# Degradation of aromatic compounds - Streptomyces violaceusniger
KEGG pathway svl01220
Organism: Streptomyces violaceusniger (Prokaryotes > Bacteria > Actinomycetota > Streptomyces)
Projected from a reference pathway through KEGG orthologs, so not all of it need apply to this organism.
Class: Pathway map

Microorganisms are known to be capable of degrading diverse chemical substances including man-made chemicals in the environment that are mostly aromatic compounds. This diagram illustrates combination patterns of reaction modules for biodegradation of aromatic compounds, consisting of three main types of ring dihydroxylation modules, followed by meta- or ortho-cleavage modules, together with an optional preprocessing module for converting methyl group to carboxyl group on the aromatic ring.

Trans-cinnamate degradation, trans-cinnamate => acetyl-CoA (module M00545, complete in this genome):
Step 1: trans-Cinnamate => cis-3-(3-Carboxyethenyl)-3,5-cyclohexadiene-1,2-diol. trans-Cinnamate + Oxygen + NADH + H+ <=> cis-3-(3-Carboxyethenyl)-3,5-cyclohexadiene-1,2-diol + NAD+ (R06783, EC 1.14.12.19). Catalysed by 3-phenylpropionate/trans-cinnamate dioxygenase ferredoxin reductase component: Strvi_4591, Strvi_5716, Strvi_7189, Strvi_7637; 3-phenylpropionate/trans-cinnamate dioxygenase ferredoxin component: Strvi_5717, Strvi_7013.
Step 2: cis-3-(3-Carboxyethenyl)-3,5-cyclohexadiene-1,2-diol => trans-2,3-Dihydroxycinnamate. Reaction R06785. No gene is listed for this step.
Step 3: From the substrate of step 1: trans-Cinnamate => trans-3-Hydroxycinnamate. Reaction R06781. No gene is listed for this step.
Step 4: trans-3-Hydroxycinnamate => trans-2,3-Dihydroxycinnamate. trans-3-Hydroxycinnamate + Oxygen + NADH + H+ <=> trans-2,3-Dihydroxycinnamate + H2O + NAD+ (R06787, EC 1.14.13.127). Catalysed by 3-(3-hydroxy-phenyl)propionate hydroxylase: Strvi_2104.
Step 5: trans-2,3-Dihydroxycinnamate => 2-Hydroxy-6-ketononatrienedioate. trans-2,3-Dihydroxycinnamate + Oxygen <=> 2-Hydroxy-6-ketononatrienedioate (R06788, EC 1.13.11.16). Catalysed by 2,3-dihydroxyphenylpropionate 1,2-dioxygenase: Strvi_4245.
Step 6: 2-Hydroxy-6-ketononatrienedioate => 2-Hydroxy-2,4-pentadienoate. 2-Hydroxy-6-ketononatrienedioate + H2O <=> 2-Hydroxy-2,4-pentadienoate + Fumarate (R06789, EC 3.7.1.14). Catalysed by 2-hydroxy-6-oxonona-2,4-dienedioate hydrolase: Strvi_4244.
Step 7: 2-Hydroxy-2,4-pentadienoate => 4-Hydroxy-2-oxopentanoate. 2-Hydroxy-2,4-pentadienoate + H2O <=> 4-Hydroxy-2-oxopentanoate (R02601, EC 4.2.1.80). Catalysed by 2-keto-4-pentenoate hydratase: Strvi_3230, Strvi_6066.
Step 8: 4-Hydroxy-2-oxopentanoate => Acetaldehyde. Acetaldehyde + Pyruvate <=> 4-Hydroxy-2-oxopentanoate (R00750, EC 4.1.3.39). Catalysed by 4-hydroxy 2-oxovalerate aldolase: Strvi_3232.
Step 9: Acetaldehyde => Acetyl-CoA. Acetaldehyde + CoA + NAD+ <=> Acetyl-CoA + NADH + H+ (R00228, EC 1.2.1.10). Catalysed by acetaldehyde dehydrogenase: Strvi_3231.

Homoprotocatechuate degradation, homoprotocatechuate => 2-oxohept-3-enedioate (module M00533, partly present):
Step 1: 3,4-Dihydroxyphenylacetate => 2-Hydroxy-5-carboxymethylmuconate semialdehyde. 3,4-Dihydroxyphenylacetate + Oxygen <=> 2-Hydroxy-5-carboxymethylmuconate semialdehyde (R03303, EC 1.13.11.15). Catalysed by 3,4-dihydroxyphenylacetate 2,3-dioxygenase: Strvi_5944.
Step 2: 2-Hydroxy-5-carboxymethylmuconate semialdehyde => 5-Carboxymethyl-2-hydroxymuconate. 2-Hydroxy-5-carboxymethylmuconate semialdehyde + NAD+ + H2O <=> 5-Carboxymethyl-2-hydroxymuconate + NADH + H+ (R04418, EC 1.2.1.60). Catalysed by 5-carboxymethyl-2-hydroxymuconic-semialdehyde dehydrogenase: Strvi_5943.
Step 3: 5-Carboxymethyl-2-hydroxymuconate <=> 5-Carboxy-2-oxohept-3-enedioate (R04379, EC 5.3.3.10). Catalysed by 5-carboxymethyl-2-hydroxymuconate isomerase: Strvi_7291.
Step 4: 5-Carboxy-2-oxohept-3-enedioate => 2-Hydroxyhepta-2,4-dienedioate. Reaction R04380. No gene is listed for this step.
Step 5: 2-Hydroxyhepta-2,4-dienedioate => 2-Oxohept-3-enedioate. Reaction R04134. No gene is listed for this step.

Catechol ortho-cleavage, catechol => 3-oxoadipate (module M00568, partly present):
Step 1: Catechol => cis,cis-Muconate. Reaction R00817. No gene is listed for this step.
Step 2: cis,cis-Muconate <=> (S)-5-Oxo-2,5-dihydrofuran-2-acetate (R06989, EC 5.5.1.1). Catalysed by muconate cycloisomerase: Strvi_5164.
Step 3: (S)-5-Oxo-2,5-dihydrofuran-2-acetate => 2-Oxo-2,3-dihydrofuran-5-acetate. Reaction R06990. No gene is listed for this step.
Step 4: 2-Oxo-2,3-dihydrofuran-5-acetate => 3-Oxoadipate. 2-Oxo-2,3-dihydrofuran-5-acetate + H2O <=> 3-Oxoadipate (R02991, EC 3.1.1.24). Catalysed by 3-oxoadipate enol-lactonase: Strvi_4430; 3-oxoadipate enol-lactonase / 4-carboxymuconolactone decarboxylase: Strvi_2455, Strvi_7689.

Further reactions:
2-Hydroxymuconate <=> gamma-Oxalocrotonate (R03966, EC 5.3.2.6). Catalysed by 4-oxalocrotonate tautomerase: Strvi_5469.
2-Hydroxy-5-methyl-cis,cis-muconate <=> 2-Oxo-5-methyl-cis-muconate (R05389, EC 5.3.2.6). Catalysed by 4-oxalocrotonate tautomerase: Strvi_5469.
4-Methylbenzyl alcohol => p-Tolualdehyde. 4-Methylbenzyl alcohol + NAD+ <=> p-Tolualdehyde + NADH + H+ (R05282, EC 1.1.1.90). Catalysed by aryl-alcohol dehydrogenase: Strvi_4823, Strvi_6582.
2-Methylbenzyl alcohol => 2-Methylbenzaldehyde. 2-Methylbenzyl alcohol + NAD+ <=> 2-Methylbenzaldehyde + NADH + H+ (R05348, EC 1.1.1.90). Catalysed by aryl-alcohol dehydrogenase: Strvi_4823, Strvi_6582.
3-Methylbenzyl alcohol => 3-Methylbenzaldehyde. 3-Methylbenzyl alcohol + NAD+ <=> 3-Methylbenzaldehyde + NADH + H+ (R05347, EC 1.1.1.90). Catalysed by aryl-alcohol dehydrogenase: Strvi_4823, Strvi_6582.
Benzyl alcohol => Benzaldehyde. Benzyl alcohol + NAD+ <=> Benzaldehyde + NADH + H+ (R01763, EC 1.1.1.90). Catalysed by aryl-alcohol dehydrogenase: Strvi_4823, Strvi_6582.
Succinate + 2-Hydroxy-2,4-pentadienoate => 2-Hydroxy-6-oxonona-2,4-diene-1,9-dioate. 2-Hydroxy-2,4-pentadienoate + Succinate <=> 2-Hydroxy-6-oxonona-2,4-diene-1,9-dioate + H2O (R02603, EC 3.7.1.14). Catalysed by 2-hydroxy-6-oxonona-2,4-dienedioate hydrolase: Strvi_4244.
3-Methyl-cis,cis-hexadienedioate <=> 3-Methylmuconolactone (R09229, EC 5.5.1.1). Catalysed by muconate cycloisomerase: Strvi_5164.
3,4-Dihydroxybenzoate => 3-Carboxy-cis,cis-muconate. 3,4-Dihydroxybenzoate + Oxygen <=> 3-Carboxy-cis,cis-muconate (R01631, EC 1.13.11.3). Catalysed by protocatechuate 3,4-dioxygenase, alpha subunit: Strvi_7687; protocatechuate 3,4-dioxygenase, beta subunit: Strvi_7686.
3-Carboxy-cis,cis-muconate => 2-Carboxy-2,5-dihydro-5-oxofuran-2-acetate. 2-Carboxy-2,5-dihydro-5-oxofuran-2-acetate <=> 3-Carboxy-cis,cis-muconate (R03307, EC 5.5.1.2). Catalysed by 3-carboxy-cis,cis-muconate cycloisomerase: Strvi_7688.
2-Carboxy-2,5-dihydro-5-oxofuran-2-acetate => 2-Oxo-2,3-dihydrofuran-5-acetate. 2-Carboxy-2,5-dihydro-5-oxofuran-2-acetate <=> 2-Oxo-2,3-dihydrofuran-5-acetate + CO2 (R03470, EC 4.1.1.44). Catalysed by 4-carboxymuconolactone decarboxylase: Strvi_2786, Strvi_3460; 3-oxoadipate enol-lactonase / 4-carboxymuconolactone decarboxylase: Strvi_2455, Strvi_7689.
4-Hydroxybenzoate => 3,4-Dihydroxybenzoate. 4-Hydroxybenzoate + Oxygen + NADPH + H+ <=> 3,4-Dihydroxybenzoate + NADP+ + H2O (R01298, EC 1.14.13.2). Catalysed by p-hydroxybenzoate 3-monooxygenase: Strvi_0432, Strvi_2305.
Phenol => 4-Hydroxybenzoate. 4-Hydroxybenzoate <=> Phenol + CO2 (R01238, EC 4.1.1.61). Catalysed by vanillate/4-hydroxybenzoate decarboxylase subunit C: Strvi_5032; flavin prenyltransferase: Strvi_0747, Strvi_5031; vanillate/4-hydroxybenzoate decarboxylase subunit D: Strvi_5033.
epsilon-Caprolactone => 6-Hydroxyhexanoic acid. epsilon-Caprolactone + H2O <=> 6-Hydroxyhexanoic acid (R03751, EC 3.1.1.83). Catalysed by epsilon-lactone hydrolase: Strvi_6435, Strvi_8470.
Adipate semialdehyde => Adipate. Adipate semialdehyde + NADP+ + H2O <=> Adipate + NADPH + H+ (R05099, EC 1.2.1.4). Catalysed by NADP-dependent aldehyde dehydrogenase: Strvi_6068, Strvi_6961.
2,4-Dichlorophenol => 3,5-Dichlorocatechol. 2,4-Dichlorophenol + Oxygen + NADPH + H+ <=> 3,5-Dichlorocatechol + NADP+ + H2O (R03997, EC 1.14.13.20). Catalysed by 2,4-dichlorophenol 6-monooxygenase: Strvi_3710, Strvi_4586.
4-Chlorophenol => 4-Chlorocatechol. 4-Chlorophenol + Oxygen + NADPH + H+ <=> 4-Chlorocatechol + NADP+ + H2O (R05441, EC 1.14.13.20). Catalysed by 2,4-dichlorophenol 6-monooxygenase: Strvi_3710, Strvi_4586.
(4R,7R)-4-Isopropenyl-7-methyl-2-oxo-oxepanone => (3R)-6-Hydroxy-3-isopropenyl-heptanoate. (4R,7R)-4-Isopropenyl-7-methyl-2-oxo-oxepanone + H2O <=> (3R)-6-Hydroxy-3-isopropenyl-heptanoate (R06390, EC 3.1.1.83). Catalysed by epsilon-lactone hydrolase: Strvi_6435, Strvi_8470.
3-(3-Hydroxyphenyl)propanoic acid => 3-(2,3-Dihydroxyphenyl)propanoate. 3-(3-Hydroxyphenyl)propanoic acid + Oxygen + NADH + H+ <=> 3-(2,3-Dihydroxyphenyl)propanoate + H2O + NAD+ (R06786, EC 1.14.13.127). Catalysed by 3-(3-hydroxy-phenyl)propionate hydroxylase: Strvi_2104.
3-(2,3-Dihydroxyphenyl)propanoate => 2-Hydroxy-6-oxonona-2,4-diene-1,9-dioate. 3-(2,3-Dihydroxyphenyl)propanoate + Oxygen <=> 2-Hydroxy-6-oxonona-2,4-diene-1,9-dioate (R04376, EC 1.13.11.16). Catalysed by 2,3-dihydroxyphenylpropionate 1,2-dioxygenase: Strvi_4245.
Phenylpropanoate => cis-3-(Carboxy-ethyl)-3,5-cyclo-hexadiene-1,2-diol. Phenylpropanoate + Oxygen + NADH + H+ <=> cis-3-(Carboxy-ethyl)-3,5-cyclo-hexadiene-1,2-diol + NAD+ (R06782, EC 1.14.12.19). Catalysed by 3-phenylpropionate/trans-cinnamate dioxygenase ferredoxin reductase component: Strvi_4591, Strvi_5716, Strvi_7189, Strvi_7637; 3-phenylpropionate/trans-cinnamate dioxygenase ferredoxin component: Strvi_5717, Strvi_7013.
1-Hydroxymethylnaphthalene => 1-Naphthaldehyde. 1-Hydroxymethylnaphthalene + NAD+ <=> 1-Naphthaldehyde + NADH + H+ (R06917, EC 1.1.1.1). Catalysed by S-(hydroxymethyl)glutathione dehydrogenase / alcohol dehydrogenase: Strvi_4559, Strvi_7392; alcohol dehydrogenase, propanol-preferring: Strvi_3326, Strvi_4394, Strvi_7974.
(2-Naphthyl)methanol => 2-Naphthaldehyde. (2-Naphthyl)methanol + NAD+ <=> 2-Naphthaldehyde + NADH + H+ (R06927, EC 1.1.1.1). Catalysed by S-(hydroxymethyl)glutathione dehydrogenase / alcohol dehydrogenase: Strvi_4559, Strvi_7392; alcohol dehydrogenase, propanol-preferring: Strvi_3326, Strvi_4394, Strvi_7974.

Modules complete in this genome:
Trans-cinnamate degradation, trans-cinnamate => acetyl-CoA (M00545)
